One subsystem of Skeletal Muscle ['T3(81374)'] (ACabbia/tissueModels-distance), a genome-scale metabolic model of an organism or community that the file does not name: 5 reactions and 4 genes.
The model file names no subsystems; reactions are grouped by the subsystem or pathway that their identifiers have in BiGG, VMH, KEGG or MetaCyc, so a group may be only a fragment of its pathway.

1. glycerate kinase, EC 2.7.1.165, 2.7.1.31
   ATP(4-) + D-glycerate → 2-phosphonato-D-glycerate(3-) + ADP(3-) + H+  (cytoplasm)

2. phosphoglycerate dehydrogenase, EC 1.1.1.95
   3-phosphonato-D-glycerate(3-) + NAD(1-) → 3-phosphonatooxypyruvate(3-) + H+ + NADH(2-)  (cytoplasm)
   Genes: HGNC:8923

3. phosphoserine transaminase, EC 2.6.1.52
   3-phosphonatooxypyruvate(3-) + L-glutamate(1-) → 2-oxoglutarate(2-) + O-phospho-L-serine  (cytoplasm)
   Genes: HGNC:19129

4. phosphoserine phosphatase (L-serine), EC 3.1.3.3
   H2O + O-phospho-L-serine → phosphate + L-serine  (cytoplasm)
   Genes: HGNC:9577

5. glycine hydroxymethyltransferase, reversible, EC 2.1.2.1
   L-serine + (6S)-5,6,7,8-tetrahydrofolate(2-) ⇌ glycine + H2O + (6R)-5,10-methylenetetrahydrofolate(2-)  (cytoplasm)
   Genes: HGNC:10850

Subsystem: Glycine and Serine Metabolism